A KEGG organism pathway
Organism: Corynebacterium diphtheriae VA01 (Prokaryotes > Bacteria > Actinomycetota > Corynebacterium)
Derived from the reference map by orthology, which does not show that the pathway is active here.
Only part of this genome's gene assignments is listed here.

[Reaction sequence 1]
1. Pyruvate + Thiamin diphosphate => 2-(alpha-Hydroxyethyl)thiamine diphosphate. Pyruvate + Thiamin diphosphate <=> 2-(alpha-Hydroxyethyl)thiamine diphosphate + CO2 (R00014, EC 1.2.4.1). Catalysed by pyruvate dehydrogenase E1 component: aceE (CDVA01_1547).
2. 2-(alpha-Hydroxyethyl)thiamine diphosphate + Enzyme N6-(lipoyl)lysine <=> [Dihydrolipoyllysine-residue acetyltransferase] S-acetyldihydrolipoyllysine + Thiamin diphosphate (R03270, EC 1.2.4.1). Catalysed by pyruvate dehydrogenase E1 component: aceE.
3. [Dihydrolipoyllysine-residue acetyltransferase] S-acetyldihydrolipoyllysine => Acetyl-CoA + Enzyme N6-(dihydrolipoyl)lysine. Acetyl-CoA + Enzyme N6-(dihydrolipoyl)lysine <=> CoA + [Dihydrolipoyllysine-residue acetyltransferase] S-acetyldihydrolipoyllysine (R02569, EC 2.3.1.12). Catalysed by pyruvate dehydrogenase E2 component (dihydrolipoyllysine-residue acetyltransferase): sucB (CDVA01_1512).
Alternative to steps 1-3: Pyruvate => Acetyl-CoA. Pyruvate + CoA + NAD+ <=> Acetyl-CoA + CO2 + NADH + H+ (R00209, EC 1.2.1.104). Catalysed by pyruvate dehydrogenase E1 component: aceE; dihydrolipoyl dehydrogenase: lpd (CDVA01_0260); pyruvate dehydrogenase E2 component (dihydrolipoyllysine-residue acetyltransferase): sucB.
4. Enzyme N6-(dihydrolipoyl)lysine <=> Enzyme N6-(lipoyl)lysine. Enzyme N6-(dihydrolipoyl)lysine + NAD+ <=> Enzyme N6-(lipoyl)lysine + NADH + H+ (R07618, EC 1.8.1.4). Catalysed by dihydrolipoyl dehydrogenase: lpd.

[Reaction sequence 2]
1. Octanoyl-[acp] => [Lipoyl-carrier protein E2]-N6-octanoyl-L-lysine. Octanoyl-[acp] + Lipoyl-carrier protein E2 <=> [Lipoyl-carrier protein E2]-N6-octanoyl-L-lysine + Acyl-carrier protein (R12427, EC 2.3.1.181). Catalysed by lipoyl(octanoyl) transferase: lipB (CDVA01_1513).
2. [Lipoyl-carrier protein E2]-N6-octanoyl-L-lysine => Enzyme N6-(dihydrolipoyl)lysine. [Lipoyl-carrier protein E2]-N6-octanoyl-L-lysine + [Fe-S] cluster scaffold protein carrying a [4Fe-4S]2+ cluster + 2 S-Adenosyl-L-methionine + 2 Reduced [2Fe-2S] ferredoxin + 8 H+ <=> Enzyme N6-(dihydrolipoyl)lysine + [Fe-S] cluster scaffold protein + 2 Hydrogen sulfide + 4 Fe2+ + 2 L-Methionine + 2 5'-Deoxyadenosine + 2 Oxidized [2Fe-2S] ferredoxin (R12423, EC 2.8.1.8). Catalysed by lipoyl synthase: lipA (CDVA01_1514).
3. From the substrate of step 1: Octanoyl-[acp] => [Glycine cleavage system H]-N6-octanoyl-L-lysine. Octanoyl-[acp] + Glycine cleavage system H <=> [Glycine cleavage system H]-N6-octanoyl-L-lysine + Acyl-carrier protein (R12428, EC 2.3.1.181). Catalysed by lipoyl(octanoyl) transferase: lipB.
4. [Glycine cleavage system H]-N6-octanoyl-L-lysine => Dihydrolipoylprotein. [Glycine cleavage system H]-N6-octanoyl-L-lysine + [Fe-S] cluster scaffold protein carrying a [4Fe-4S]2+ cluster + 2 S-Adenosyl-L-methionine + 2 Reduced [2Fe-2S] ferredoxin + 8 H+ <=> Dihydrolipoylprotein + [Fe-S] cluster scaffold protein + 2 Hydrogen sulfide + 4 Fe2+ + 2 L-Methionine + 2 5'-Deoxyadenosine + 2 Oxidized [2Fe-2S] ferredoxin (R12424, EC 2.8.1.8). Catalysed by lipoyl synthase: lipA.

[Further reactions]
Dihydrolipoylprotein <=> Lipoylprotein. Dihydrolipoylprotein + NAD+ <=> Lipoylprotein + NADH + H+ (R03815, EC 1.8.1.4). Catalysed by dihydrolipoyl dehydrogenase: lpd.
2-Oxoglutarate + Thiamin diphosphate => 3-Carboxy-1-hydroxypropyl-ThPP. 2-Oxoglutarate + Thiamin diphosphate <=> 3-Carboxy-1-hydroxypropyl-ThPP + CO2 (R00621, EC 1.2.4.2). Catalysed by multifunctional 2-oxoglutarate metabolism enzyme: sucA (CDVA01_0873).
3-Carboxy-1-hydroxypropyl-ThPP + Enzyme N6-(lipoyl)lysine <=> [Dihydrolipoyllysine-residue succinyltransferase] S-succinyldihydrolipoyllysine + Thiamin diphosphate (R03316, EC 1.2.4.2). Catalysed by multifunctional 2-oxoglutarate metabolism enzyme: sucA.
[Dihydrolipoyllysine-residue succinyltransferase] S-succinyldihydrolipoyllysine => Succinyl-CoA + Enzyme N6-(dihydrolipoyl)lysine. Succinyl-CoA + Enzyme N6-(dihydrolipoyl)lysine <=> CoA + [Dihydrolipoyllysine-residue succinyltransferase] S-succinyldihydrolipoyllysine (R02570, EC 2.3.1.61). Catalysed by multifunctional 2-oxoglutarate metabolism enzyme: sucA.

This pathway is Lipoic acid metabolism - Corynebacterium diphtheriae VA01.
KEGG pathway cdv00785
Class: Metabolism > Metabolism of cofactors and vitamins

[Modules complete in this genome]
Pyruvate oxidation, pyruvate => acetyl-CoA (M00307)
Lipoic acid biosynthesis, plants and bacteria, octanoyl-ACP => dihydrolipoyl-E2/H (M00881)
